A KEGG organism pathway
Organism: Bacillus sp. E25 (Prokaryotes > Bacteria > Bacilli > Bacillus)
Derived from the reference map by orthology, which does not show that the pathway is active here.

Reaction sequence 1:
1. L-Glutamyl-tRNA(Glu) => (S)-4-Amino-5-oxopentanoate. L-Glutamyl-tRNA(Glu) + NADPH + H+ <=> (S)-4-Amino-5-oxopentanoate + tRNA(Glu) + NADP+ (R04109, EC 1.2.1.70). Catalysed by glutamyl-tRNA reductase: DPQ26_25265.
2. (S)-4-Amino-5-oxopentanoate => 5-Aminolevulinate. 5-Aminolevulinate <=> (S)-4-Amino-5-oxopentanoate (R02272, EC 5.4.3.8). Catalysed by glutamate-1-semialdehyde 2,1-aminomutase: DPQ26_02905, DPQ26_25240.
3. 5-Aminolevulinate => Porphobilinogen. 2 5-Aminolevulinate <=> Porphobilinogen + 2 H2O (R00036, EC 4.2.1.24). Catalysed by porphobilinogen synthase: DPQ26_25245.
4. Porphobilinogen => Hydroxymethylbilane. 4 Porphobilinogen + H2O <=> Hydroxymethylbilane + 4 Ammonia (R00084, EC 2.5.1.61). Catalysed by hydroxymethylbilane synthase: DPQ26_25255.
5. Hydroxymethylbilane => Uroporphyrinogen III. Hydroxymethylbilane <=> Uroporphyrinogen III + H2O (R03165, EC 4.2.1.75). Catalysed by uroporphyrinogen-III synthase: DPQ26_25250; uroporphyrinogen III methyltransferase / synthase: DPQ26_10835.
6. Uroporphyrinogen III => Coproporphyrinogen III. Uroporphyrinogen III <=> Coproporphyrinogen III + 4 CO2 (R03197, EC 4.1.1.37). Catalysed by uroporphyrinogen decarboxylase: DPQ26_05795.
7. Coproporphyrinogen III => Coproporphyrin III. Coproporphyrinogen III + 3 Oxygen <=> Coproporphyrin III + 3 Hydrogen peroxide (R04178, EC 1.3.3.15). Catalysed by protoporphyrinogen/coproporphyrinogen III oxidase: DPQ26_05805, DPQ26_11890.
8. Coproporphyrin III => Fe-coproporphyrin III. Fe-coproporphyrin III + 2 H+ <=> Coproporphyrin III + Fe2+ (R11329, EC 4.99.1.9). Catalysed by protoporphyrin/coproporphyrin ferrochelatase: hemH (DPQ26_05800), hemH (DPQ26_06205).
9. Fe-coproporphyrin III => Heme. Fe-coproporphyrin III + 2 Hydrogen peroxide <=> Heme + 2 CO2 + 4 H2O (R11522, EC 1.3.98.5). Catalysed by hydrogen peroxide-dependent heme synthase: DPQ26_29910.

Reaction sequence 2:
1. L-Glutamyl-tRNA(Glu) => (S)-4-Amino-5-oxopentanoate. Reaction R04109 (DPQ26_25265), as in step 1 of reaction sequence 1.
2. (S)-4-Amino-5-oxopentanoate => 5-Aminolevulinate. Reaction R02272 (DPQ26_02905, DPQ26_25240), as in step 2 of reaction sequence 1.
3. 5-Aminolevulinate => Porphobilinogen. Reaction R00036 (DPQ26_25245), as in step 3 of reaction sequence 1.
4. Porphobilinogen => Hydroxymethylbilane. Reaction R00084 (DPQ26_25255), as in step 4 of reaction sequence 1.
5. Hydroxymethylbilane => Uroporphyrinogen III. Reaction R03165 (DPQ26_25250, DPQ26_10835), as in step 5 of reaction sequence 1.
6. Uroporphyrinogen III => Precorrin 2. 2 S-Adenosyl-L-methionine + Uroporphyrinogen III <=> 2 S-Adenosyl-L-homocysteine + Precorrin 2 (R03194, EC 2.1.1.107). Catalysed by uroporphyrin-III C-methyltransferase: cobA (DPQ26_07550); uroporphyrinogen III methyltransferase / synthase: DPQ26_10835.
7. Precorrin 2 => Sirohydrochlorin. Precorrin 2 + NAD+ <=> Sirohydrochlorin + NADH + H+ (R03947, EC 1.3.1.76). Catalysed by precorrin-2 dehydrogenase: DPQ26_07560, DPQ26_10825.
8. Sirohydrochlorin => Siroheme. Siroheme + 2 H+ <=> Fe2+ + Sirohydrochlorin (R02864, EC 4.99.1.4). Catalysed by sirohydrochlorin ferrochelatase: DPQ26_07555.

Reaction sequence 3 (genes listed for only part of it):
1. L-Glutamate => L-Glutamyl-tRNA(Glu). Reaction R05578. No gene is listed for this step.
2. L-Glutamyl-tRNA(Glu) => (S)-4-Amino-5-oxopentanoate. Reaction R04109 (DPQ26_25265), as in step 1 of reaction sequence 1.
3. (S)-4-Amino-5-oxopentanoate => 5-Aminolevulinate. Reaction R02272 (DPQ26_02905, DPQ26_25240), as in step 2 of reaction sequence 1.
4. 5-Aminolevulinate => Porphobilinogen. Reaction R00036 (DPQ26_25245), as in step 3 of reaction sequence 1.
5. Porphobilinogen => Hydroxymethylbilane. Reaction R00084 (DPQ26_25255), as in step 4 of reaction sequence 1.
6. Hydroxymethylbilane => Uroporphyrinogen III. Reaction R03165 (DPQ26_25250, DPQ26_10835), as in step 5 of reaction sequence 1.
7. Uroporphyrinogen III => Coproporphyrinogen III. Reaction R03197 (DPQ26_05795), as in step 6 of reaction sequence 1.
8. Coproporphyrinogen III => Protoporphyrinogen IX. Coproporphyrinogen III + 2 S-Adenosyl-L-methionine <=> Protoporphyrinogen IX + 2 CO2 + 2 L-Methionine + 2 5'-Deoxyadenosine (R06895, EC 1.3.98.3). Catalysed by oxygen-independent coproporphyrinogen III oxidase: DPQ26_04650, DPQ26_24520.
9. Protoporphyrinogen IX => Protoporphyrin. Protoporphyrinogen IX + 3 Oxygen <=> Protoporphyrin + 3 Hydrogen peroxide (R03222, EC 1.3.3.4). Catalysed by protoporphyrinogen/coproporphyrinogen III oxidase: DPQ26_05805, DPQ26_11890.
10. Protoporphyrin => Heme. Protoporphyrin + Fe2+ <=> Heme + 2 H+ (R00310, EC 4.98.1.1). Catalysed by protoporphyrin/coproporphyrin ferrochelatase: hemH.

Further reactions:
  Cob(II)yrinate a,c diamide => Adenosyl cobyrinate a,c diamide. 2 ATP + 2 Cob(II)yrinate a,c diamide + [Reduced NADPH---hemoprotein reductase] <=> 2 Triphosphate + 2 Adenosyl cobyrinate a,c diamide + [Oxidized NADPH---hemoprotein reductase] (R12184, EC 2.5.1.17). Catalysed by cob(I)alamin adenosyltransferase: DPQ26_07800.
  Fe-coproporphyrin III => Heme. Fe-coproporphyrin III + 2 S-Adenosyl-L-methionine <=> Heme + 2 CO2 + 2 5'-Deoxyadenosine + 2 L-Methionine (R12002, EC 1.3.98.6). Catalysed by AdoMet-dependent heme synthase: DPQ26_18705.
  Cob(I)yrinate a,c diamide => Adenosyl cobyrinate a,c diamide. Cob(I)yrinate a,c diamide + ATP <=> Adenosyl cobyrinate a,c diamide + Triphosphate (R05220, EC 2.5.1.17). Catalysed by cob(I)alamin adenosyltransferase: DPQ26_07800.
  Uroporphyrinogen I => Coproporphyrinogen I. Uroporphyrinogen I <=> Coproporphyrinogen I + 4 CO2 (R04972, EC 4.1.1.37). Catalysed by uroporphyrinogen decarboxylase: DPQ26_05795.
  Fe2+ => Fe3+. Oxygen + 4 Fe2+ + 4 H+ <=> 4 Fe3+ + 2 H2O (R00078, EC 1.16.3.1). Catalysed by bacterioferritin: DPQ26_05410.
  Heme => Heme O. Heme + H2O + trans,trans-Farnesyl diphosphate <=> Heme O + Diphosphate (R07411, EC 2.5.1.141). Catalysed by heme o synthase: DPQ26_22615.
  Heme => 5-Oxo-delta-bilirubin + Fe2+. Heme + 5 Reduced acceptor + 4 Oxygen <=> 5-Oxo-delta-bilirubin + Fe2+ + Formaldehyde + 5 Acceptor + 4 H2O (R10468, EC 1.14.99.48). Catalysed by heme oxygenase (staphylobilin-producing): DPQ26_16250, DPQ26_25575.
  Cob(I)alamin => Cobamide coenzyme. ATP + Cob(I)alamin <=> Triphosphate + Cobamide coenzyme (R01492, EC 2.5.1.17). Catalysed by cob(I)alamin adenosyltransferase: DPQ26_07800.
  Cobinamide => Adenosyl cobinamide. ATP + Cobinamide <=> Triphosphate + Adenosyl cobinamide (R07268, EC 2.5.1.17). Catalysed by cob(I)alamin adenosyltransferase: DPQ26_07800.

Other genes on the map:
  DPQ26_22620: heme

This pathway is Porphyrin metabolism - Bacillus sp. E25.
KEGG pathway baez00860
Class: Metabolism > Metabolism of cofactors and vitamins

Porphyrins are a group of chemical compounds with the backbone ring structure consisting of four linked pyrrole units. Metal complexes of porphyrins, as well as those of corrinoids with the one-carbon shorter ring structure, play important biological roles. They include iron-containing heme, magnesium-containing chlorophyll, nickel-containing coenzyme F430 and cobalt-containing cobamide (such as vitamin B12 coenzyme) as shown in this map.

Modules complete in this genome:
  Siroheme biosynthesis, glutamyl-tRNA => siroheme (M00846)
  Heme biosynthesis, bacteria, glutamyl-tRNA => coproporphyrin III => heme (M00926)
